created_PA14 (Linelili/Creation_Pipeline): Methionine metabolism
Organism: Pseudomonas aeruginosa UCBPP-PA14
7 reactions and 7 genes.

1. Acetyl-CoA:L-homoserine O-acetyltransferase (rxn01303), EC 2.3.1.31
   Acetyl-CoA + L-Homoserine → CoA + O-Acetyl-L-homoserine  (cytosol)
   Genes: PA14_05080

2. cystathionine b-lyase reversible (rxn00950), EC 4.4.1.8
   H2O + Cystathionine → NH3 + Pyruvate + Homocysteine  (cytosol)
   Genes: PA14_05230

3. adenosylhomocysteinase (rxn00141), EC 3.3.1.1
   H2O + S-Adenosyl-homocysteine ⇌ Homocysteine + Adenosine  (cytosol)
   Genes: PA14_05620

4. 5-methyltetrahydropteroyltriglutamate-homocysteine S-methyltransferase (rxn03052), EC 2.1.1.14
   Homocysteine + 5-Methyltetrahydropteroyltri-L-glutamate ⇌ L-Methionine + Tetrahydropteroyltri-L-glutamate  (cytosol)
   Genes: PA14_39590

5. methionine adenosyltransferase (rxn00126), EC 2.5.1.6
   H2O + ATP + L-Methionine → Phosphate + PPi + S-Adenosyl-L-methionine  (cytosol)
   Genes: PA14_07090

6. Adenosylmethionine decarboxylase (rxn00127), EC 4.1.1.50
   S-Adenosyl-L-methionine + H+ → CO2 + S-Adenosylmethioninamine  (cytosol)
   Genes: PA14_08390

7. L-methionine-S-oxide reductase (trdrd) (rxn06077), EC 1.8.4.13, 1.8.4.14
   H2O + L-Methionine + trdox ⇌ L-Methionine S-oxide + trdrd  (cytosol)
   Genes: PA14_66330

Genes: PA14_05080, PA14_05230, PA14_05620, PA14_07090, PA14_08390, PA14_39590, PA14_66330